Oxidative Phosphorylation in Lactobacillus reuteri DSM 20016
Subsystem of EMBL GEMs Lactobacillus reuteri DSM 20016, a genome-scale metabolic model of Lactobacillus reuteri DSM 20016. It holds 7 reactions and 8 genes.
The model file names no subsystems; reactions are grouped by the subsystem or pathway that their identifiers have in BiGG, VMH, KEGG or MetaCyc, so a group may be only a fragment of its pathway.

reaction | equation | compartment | EC | gene rule | PMID
QRr | H+ + NADPH + Ubiquinone -> NADP+ + Ubiquinol | cytosol | - | WP_003669075.1 | -
SUCD4: Succinate dehyrdogenase | FADH2 + Ubiquinone-8 -> FAD + Ubiquinol-8 | cytosol | - | - | -
TETDHpp3: Tetrathionate Dehydrogenase ubiquinone 8  periplasm | Ubiquinol-8 [cytosol] + Tetrathionate [periplasm] -> Ubiquinone-8 [cytosol] + 2 H+ [periplasm] + 2 Thiosulfate [periplasm] | several | - | - | -
TSULDHpp2: Thiosulfate Dehydrogenase Demethylmenaquinol 8  periplasm | 2-Demethylmenaquinol 8 [cytosol] + 2 H+ [periplasm] + Thiosulfate [periplasm] -> 2-Demethylmenaquinone 8 [cytosol] + 2 H+ [cytosol] + Hydrogen sulfide [periplasm] + Sulfite [periplasm] | several | - | - | -
TRDR: Thioredoxin reductase (NADPH) | H+ + NADPH + Oxidized thioredoxin -> NADP+ + Reduced thioredoxin | cytosol | 1.8.1.9 | WP_003667018.1 or WP_003667450.1 or WP_003669058.1 or WP_003669309.1 | -
L_LACD3: L-Lactate dehydrogenase (menaquinone) | L-Lactate + Menaquinone 8 -> Menaquinol 8 + Pyruvate | cytosol | 1.1.2.3 | WP_003667445.1 and WP_003667447.1 and WP_035164295.1 | -
TTONR1pp: Trithionate Reductase | Menaquinol 8 [cytosol] + Trithionate [periplasm] -> 4 H+ [cytosol] + Menaquinone 8 [cytosol] + Sulfite [periplasm] + Thiosulfate [periplasm] | several | - | - | -